Lysine biosynthesis in Gardnerella vaginalis
Subsystem of 2702.93 (emmamglass/bacterialvaginosis_interactions), a genome-scale metabolic model of Gardnerella vaginalis. It holds 12 reactions and 15 genes.
The model file names no subsystems; reactions are grouped by the subsystem or pathway that their identifiers have in BiGG, VMH, KEGG or MetaCyc, so a group may be only a fragment of its pathway.
The model names genes by KEGG entries, such as btp:D805_0525. These are probably homologs, not this organism's own genes.

reaction | equation | compartment | EC | gene rule | PMID
Acetyl-L,L-diaminopimelate aminotransferase | 2-Oxoglutarate + N-acetyl-LL-2,6-diaminopimelate ⇌ L-2-Acetamido-6-oxopimelate + L-Glutamate | cytosol | 2.6.1.- | btp:D805_0525 | -
2-Aminoadipic Aminotransferase | L-2-Aminoadipate + 2-Oxoglutarate ⇌ 2-Oxoadipate + L-Glutamate | cytosol | 2.6.1.39 | bast:BAST_1683 or cazo:G3A45_01270 | -
N-Succinyl-L-2,6-Diaminoheptanedioate:2-Oxoglutarate Amino-Transferase | 2-Oxoglutarate + N-Succinyl-L-2,6-diaminopimelate ⇌ L-Glutamate + N-Succinyl-L-2-amino-6-oxopimelate | cytosol | 2.6.1.17 | bado:BBMN23_1061 | -
Succinyl-Coa:2,3,4,5-Tetrahydropyridine-2,6-Dicarboxylate N-Succinyltransferase | H2O + Succinyl-CoA + tetrahydrodipicolinate ⇌ N-Succinyl-L-2-amino-6-oxopimelate + CoA | cytosol | 2.3.1.117 | bla:BLA_1073 | -
N-Succinyl-LL-2,6-diaminoheptanedioate amidohydrolase | N-Succinyl-L-2,6-diaminopimelate + H2O ⇌ Succinate + LL-2,6-Diaminopimelate | cytosol | 3.5.1.18 | bbp:BBPR_0249 or esi:Exig_2984 or smn:SMA_1759 | -
DAPE | LL-2,6-Diaminopimelate ⇌ meso-2,6-Diaminopimelate | cytosol | 5.1.1.7 | btp:D805_0533 | -
DAP-decarboxylase | meso-2,6-Diaminopimelate + H+ → L-Lysine + CO2 | cytosol | 4.1.1.20 | blo:BL1273 | -
Udp-N-Acetylmuramoyl-L-Alanyl-D-Glutamate:(L)-Meso-2,6-Diaminoheptanedioate Gamma-Ligase (Adp-Forming) | ATP + meso-2,6-Diaminopimelate + UDP-N-acetylmuramoyl-L-alanyl-D-glutamate → UDP-N-acetylmuramoyl-L-alanyl-D-gamma-glutamyl-meso-2-6-diaminopimelate + ADP + Phosphate + H+ | cytosol | 6.3.2.13 | bka:AH68_07330 | -
UDP-N-acetylmuramoyl-L-alanyl-D-glutamyl-meso-2,6-diaminopimeloyl-D-alanyl-D-alanine synthetase | ATP + Ala-Ala + UDP-N-acetylmuramoyl-L-alanyl-D-gamma-glutamyl-meso-2-6-diaminopimelate ⇌ ADP + Phosphate + H+ + UDP-N-acetylmuramoyl-L-alanyl-D-glutamyl-6-carboxy-L-lysyl-D-alanyl- D-alanine | cytosol | 6.3.2.10, 6.3.2.15 | pdo:PSDT_0634 or slac:SKTS_14590 | -
meso-2,6-diaminoheptanedioate:NADP+ oxidoreductase (deaminating) | H2O + NADP + meso-2,6-Diaminopimelate ⇌ L-2-Amino-6-oxopimelate + NADPH + NH3 + H+ | cytosol | 1.4.1.16 | tpy:CQ11_07205 | -
(S)-2,3,4,5-tetrahydropyridine-2,6-dicarboxylate:NAD(P)+ oxidoreductase | tetrahydrodipicolinate + NAD ⇌ Dihydrodipicolinate + NADH + H+ | cytosol | 1.3.1.26 | btp:D805_0468 | -
(S)-2,3,4,5-tetrahydropyridine-2,6-dicarboxylate:NAD(P)+ oxidoreductase | NADP + tetrahydrodipicolinate ⇌ NADPH + H+ + Dihydrodipicolinate | cytosol | 1.3.1.26 | btp:D805_0468 | -

Genes: btp:D805_0525, blo:BL1273, bbp:BBPR_0249, esi:Exig_2984, smn:SMA_1759, bast:BAST_1683, cazo:G3A45_01270, bka:AH68_07330, btp:D805_0533, btp:D805_0468, tpy:CQ11_07205, bla:BLA_1073, pdo:PSDT_0634, slac:SKTS_14590, bado:BBMN23_1061